AGORA2 Klebsiella pneumoniae subsp pneumoniae HS11286: Naphthalene degradation
Organism: Klebsiella pneumoniae subsp pneumoniae HS11286
4 reactions and 2 genes.
Reactions are grouped by the subsystem they have in other AGORA2 strains.

1. salicylate,NADH:oxygen oxidoreductase, EC 1.14.13.1
   4-Hydroxymethylsalicylate + 2 proton + Nicotinamide adenine dinucleotide - reduced + O2 → 4-Hydroxymethylcatechol + Carbon dioxide + Water + Nicotinamide adenine dinucleotide  (cytoplasm)
   Genes: KPHS_25970

2. salicylate,NADH:oxygen oxidoreductase, EC 1.14.13.1
   2 proton + m-Cresotic acid + Nicotinamide adenine dinucleotide - reduced + O2 → 4-Methylcatechol + Carbon dioxide + Water + Nicotinamide adenine dinucleotide  (cytoplasm)
   Genes: KPHS_25970

3. Acetyl-CoA:acetoacetyl-CoA transferase, alpha subunit (EC 2.8.3.8), EC 2.8.3.-
   Naphthyl-2-methyl-succinic acid + Succinyl-CoA ⇌ Naphthyl-2-methyl-succinyl-CoA + Succinate  (cytoplasm)
   Genes: KPHS_26360 and KPHS_26360

4. salicylate,NADH:oxygen oxidoreductase, EC 1.14.13.1
   3-Methylsalicylate + 2 proton + Nicotinamide adenine dinucleotide - reduced + O2 → 3-Methylcatechol + Carbon dioxide + Water + Nicotinamide adenine dinucleotide  (cytoplasm)
   Genes: KPHS_25970